bin1 (pavan-kumar-s/community_modelling): PWY66-429
Organism: an organism or community that the file does not name
10 reactions and 12 genes.

1. Acetyl-CoA:carbon-dioxide ligase (ADP-forming), EC 6.4.1.2
   ATP + Acetyl-CoA + H2CO3 -> Phosphate + H+ + ADP + Malonyl-CoA  (cytosol)
   Genes: NODE_1_46925_47836 and (NODE_2_774186_775529 or NODE_5_367774_368730)
   KEGG R00742; MetaNetX MNXR95219

2. Malonyl-CoA:[acyl-carrier-protein] S-malonyltransferase, EC 2.3.1.86
   Malonyl-CoA + ACP -> CoA + Malonyl-acyl-carrierprotein-  (cytosol)
   Genes: NODE_1_484047_485702 or NODE_22_71710_70094 or NODE_22_101643_100720
   KEGG R01626; MetaNetX MNXR101421

3. Octanoyl-[acyl-carrier protein]:malonyl-[acyl-carrier-protein] C-acyltransferase (decarboxylating), EC 2.3.1.86
   H+ + Octanoyl-ACP + Malonyl-acyl-carrierprotein- -> CO2 + 3-oxodecanoyl-acp + ACP  (cytosol)
   Genes: NODE_1_484047_485702 or NODE_22_71710_70094 or NODE_1_39368_40531 or NODE_22_102612_101662 or NODE_22_99431_98193 or NODE_3_166320_167504 or NODE_8_158407_157193
   KEGG R04960; MetaNetX MNXR109251

4. acetyl-CoA:[acyl-carrier-protein] S-acetyltransferase, EC 2.3.1.86
   Acetyl-CoA + ACP <-> CoA + Acetyl-ACP  (cytosol)
   Genes: (NODE_1_484047_485702 or NODE_22_102612_101662 or NODE_22_71710_70094) and NODE_3_380858_384355
   KEGG R01624; MetaNetX MNXR95376

5. Acyl-[acyl-carrier-protein]:malonyl-[acyl-carrier-protein] C-acyltransferase (decarboxylating), EC 2.3.1.86
   H+ + Malonyl-acyl-carrierprotein- + Acetyl-ACP -> CO2 + Acetoacetyl-ACP + ACP  (cytosol)
   Genes: NODE_1_484047_485702 or NODE_22_71710_70094 or NODE_1_39368_40531 or NODE_22_102612_101662 or NODE_22_99431_98193 or NODE_3_166320_167504 or NODE_8_158407_157193
   KEGG R04355; MetaNetX MNXR100912

6. Tetradecanoyl-[acyl-carrier protein]:malonyl-[acyl-carrier-protein] C-acyltransferase (decarboxylating), EC 2.3.1.86
   H+ + Myristoyl-ACP + Malonyl-acyl-carrierprotein- -> CO2 + 3-oxohexadecanoyl-acp + ACP  (cytosol)
   Genes: NODE_1_484047_485702 or NODE_22_71710_70094 or NODE_1_39368_40531 or NODE_22_102612_101662 or NODE_22_99431_98193 or NODE_3_166320_167504 or NODE_8_158407_157193
   KEGG R04968; MetaNetX MNXR109257

7. dodecanoyl-[acyl-carrier-protein]:malonyl-[acyl-carrier-protein] C-acyltransferase (decarboxylating), EC 2.3.1.86
   H+ + Dodecanoyl-ACP + Malonyl-acyl-carrierprotein- -> CO2 + 3-oxotetradecanoyl-acp + ACP  (cytosol)
   Genes: NODE_1_484047_485702 or NODE_22_71710_70094 or NODE_1_39368_40531 or NODE_22_102612_101662 or NODE_22_99431_98193 or NODE_3_166320_167504 or NODE_8_158407_157193
   KEGG R04726; MetaNetX MNXR109082

8. butyryl-[acyl-carrier protein]:malonyl-[acyl-carrier-protein] C-acyltransferase (decarboxylating), EC 2.3.1.86
   H+ + Butyryl-ACP + Malonyl-acyl-carrierprotein- -> CO2 + 3-Oxohexanoyl-[acp] + ACP  (cytosol)
   Genes: NODE_1_484047_485702 or NODE_22_71710_70094 or NODE_1_39368_40531 or NODE_22_102612_101662 or NODE_22_99431_98193 or NODE_3_166320_167504 or NODE_8_158407_157193
   KEGG R04952; MetaNetX MNXR109245

9. Decanoyl-[acyl-carrier protein]:malonyl-[acyl-carrier-protein] C-acyltransferase (decarboxylating), EC 2.3.1.86
   H+ + Decanoyl-ACP + Malonyl-acyl-carrierprotein- -> CO2 + 3-oxododecanoyl-acp + ACP  (cytosol)
   Genes: NODE_1_484047_485702 or NODE_22_71710_70094 or NODE_1_39368_40531 or NODE_22_102612_101662 or NODE_22_99431_98193 or NODE_3_166320_167504 or NODE_8_158407_157193
   KEGG R04963; MetaNetX MNXR109254

10. hexanoyl-[acyl-carrier protein]:malonyl-[acyl-carrier-protein] C-acyltransferase (decarboxylating), EC 2.3.1.86
   H+ + Hexanoyl-ACP + Malonyl-acyl-carrierprotein- -> CO2 + 3-oxooctanoyl-acp + ACP  (cytosol)
   Genes: NODE_1_484047_485702 or NODE_22_71710_70094 or NODE_1_39368_40531 or NODE_22_102612_101662 or NODE_22_99431_98193 or NODE_3_166320_167504 or NODE_8_158407_157193
   KEGG R04957; MetaNetX MNXR109248

Genes: NODE_1_46925_47836, NODE_2_774186_775529, NODE_5_367774_368730, NODE_1_484047_485702, NODE_22_71710_70094, NODE_1_39368_40531, NODE_22_102612_101662, NODE_22_99431_98193, NODE_3_166320_167504, NODE_8_158407_157193, NODE_3_380858_384355, NODE_22_101643_100720